One subsystem of filtered-Reactions.tbl (DriesClose/Validation-PaRMMoSaHN), a genome-scale metabolic model of an organism or community that the file does not name: 11 reactions and 2 genes.

1. Adenosine:phosphate alpha-D-ribosyltransferase, EC 2.4.2.1
   Phosphate + Adenosine <-> Adenine + Ribose 1-phosphate  (cytosol)
   Genes: NOEMGP_01400
   KEGG R01561; MetaNetX MNXR103343

2. Deoxyadenosine:orthophosphate ribosyltransferase, EC 2.4.2.1
   Phosphate + Deoxyadenosine <-> Adenine + deoxyribose-1-phosphate  (cytosol)
   Genes: NOEMGP_01400
   KEGG R02557; MetaNetX MNXR103344

3. Deoxyguanosine:orthophosphate ribosyltransferase, EC 2.4.2.2, 2.4.2.4
   Phosphate + Deoxyguanosine <-> Guanine + deoxyribose-1-phosphate  (cytosol)
   Genes: NOEMGP_01400 or NOEMGP_05580
   KEGG R01969; MetaNetX MNXR103346

4. guanosine:phosphate alpha-D-ribosyltransferase, EC 2.4.2.1
   Phosphate + Guanosine <-> Ribose 1-phosphate + Guanine  (cytosol)
   Genes: NOEMGP_01400
   KEGG R02147; MetaNetX MNXR103345

5. inosine:phosphate alpha-D-ribosyltransferase, EC 2.4.2.1
   Phosphate + Inosine <-> Ribose 1-phosphate + HYXN  (cytosol)
   Genes: NOEMGP_01400
   KEGG R01863; MetaNetX MNXR103347

6. Deoxyinosine:orthophosphate ribosyltransferase, EC 2.4.2.2, 2.4.2.4
   Phosphate + Deoxyinosine <-> HYXN + deoxyribose-1-phosphate  (cytosol)
   Genes: NOEMGP_01400 or NOEMGP_05580
   KEGG R02748; MetaNetX MNXR103348

7. deoxyuridine:orthophosphate 2-deoxy-D-ribosyltransferase, EC 2.4.2.2, 2.4.2.4
   Phosphate + Deoxyuridine <-> Uracil + deoxyribose-1-phosphate  (cytosol)
   Genes: NOEMGP_01400 or NOEMGP_05580
   KEGG R02484; MetaNetX MNXR97818

8. purine-nucleoside:phosphate ribosyltransferase, EC 2.4.2.1
   Phosphate + Nebularine <-> Ribose 1-phosphate + Purine  (cytosol)
   Genes: NOEMGP_01400
   KEGG R08368; MetaNetX MNXR103350

9. N-Ribosylnicotinamide:orthophosphate ribosyltransferase, EC 2.4.2.1
   Phosphate + N-Ribosylnicotinamide -> H+ + Ribose 1-phosphate + Nicotinamide  (cytosol)
   Genes: NOEMGP_01400
   KEGG R02294; MetaNetX MNXR103048

10. Nicotinate D-ribonucleoside:orthophosphate ribosyltransferase, EC 2.4.2.1
   Phosphate + Nicotinate D-ribonucleoside -> H+ + Ribose 1-phosphate + Niacin  (cytosol)
   Genes: NOEMGP_01400
   KEGG R02295; MetaNetX MNXR102011

11. Xanthosine:orthophosphate ribosyltransferase, EC 2.4.2.1
   Phosphate + Xanthosine -> Ribose 1-phosphate + XAN  (cytosol)
   Genes: NOEMGP_01400
   KEGG R02297; MetaNetX MNXR103349

Subsystem: purine deoxyribonucleosides degradation I